One subsystem of T_maritima_iLJ478 (ankueken/network_reduction_by_balanced_complexes), a genome-scale metabolic model of an organism or community that the file does not name: 13 reactions.
The model file names no subsystems; reactions are grouped by the subsystem or pathway that their identifiers have in BiGG, VMH, KEGG or MetaCyc, so a group may be only a fragment of its pathway.

1. Citrate synthase, EC 2.3.3.1, 2.3.3.16, 2.3.3.3
   H2O + Acetyl-CoA + Oxaloacetate -> Citrate + Coenzyme A + H+  (cytosol)

2. Aconitate hydratase, EC 4.2.1.3
   Citrate -> Isocitrate  (cytosol)

3. Isocitrate dehydrogenase (NADP), EC 1.1.1.42
   Isocitrate + Nicotinamide adenine dinucleotide phosphate -> CO2 + 2-Oxoglutarate + Nicotinamide adenine dinucleotide phosphate - reduced  (cytosol)

4. Isocitrate dehydrogenase (NADP), EC 1.1.1.42
   CO2 + 2-Oxoglutarate + Nicotinamide adenine dinucleotide phosphate - reduced -> Isocitrate + Nicotinamide adenine dinucleotide phosphate  (cytosol)

5. Aconitate hydratase, EC 4.2.1.3
   Isocitrate -> Citrate  (cytosol)

6. Fumarase, EC 4.2.1.2
   Fumarate + H2O -> L-Malate  (cytosol)

7. Malate dehydrogenase, EC 1.1.1.299, 1.1.1.37
   L-Malate + Nicotinamide adenine dinucleotide -> H+ + Nicotinamide adenine dinucleotide - reduced + Oxaloacetate  (cytosol)

8. Malate dehydrogenase, EC 1.1.1.299, 1.1.1.37
   H+ + Nicotinamide adenine dinucleotide - reduced + Oxaloacetate -> L-Malate + Nicotinamide adenine dinucleotide  (cytosol)

9. Fumarase, EC 4.2.1.2
   L-Malate -> Fumarate + H2O  (cytosol)

10. Succinate dehydrogenase, EC 1.3.5.1
   Fumarate + Flavin adenine dinucleotide reduced -> Flavin adenine dinucleotide oxidized + Succinate  (cytosol)

11. Succinyl-CoA synthetase (ADP-forming), EC 6.2.1.5
   ATP C10H12N5O13P3 + Coenzyme A + Succinate -> ADP C10H12N5O10P2 + Succinyl-CoA + Phosphate  (cytosol)

12. Succinyl-CoA synthetase (ADP-forming), EC 6.2.1.5
   ADP C10H12N5O10P2 + Succinyl-CoA + Phosphate -> ATP C10H12N5O13P3 + Coenzyme A + Succinate  (cytosol)

13. Succinate dehydrogenase, EC 1.3.5.1
   Flavin adenine dinucleotide oxidized + Succinate -> Fumarate + Flavin adenine dinucleotide reduced  (cytosol)

Subsystem: Citric Acid Cycle